A KEGG organism pathway
Organism: Clostridium acetobutylicum DSM 1731 (Prokaryotes > Bacteria > Clostridia > Clostridium) (part 1 of 2)
Projected from a reference pathway through KEGG orthologs, so not all of it need apply to this organism.

Reaction sequence 1
Step 1: Pyruvate <=> (S)-2-Acetolactate. (S)-2-Acetolactate + CO2 <=> 2 Pyruvate (R00226, EC 2.2.1.6). Catalysed by acetolactate synthase I/II/III large subunit: ilvB (SMB_G3205), alsS (SMB_G3693); acetolactate synthase I/III small subunit: ilvH (SMB_G3212).
Step 2: (S)-2-Acetolactate <=> 3-Hydroxy-3-methyl-2-oxobutanoic acid (R05071, EC 1.1.1.86). Catalysed by ketol-acid reductoisomerase: ilvC (SMB_G0092).
Step 3: 3-Hydroxy-3-methyl-2-oxobutanoic acid <=> (R)-2,3-Dihydroxy-3-methylbutanoate. (R)-2,3-Dihydroxy-3-methylbutanoate + NADP+ <=> 3-Hydroxy-3-methyl-2-oxobutanoic acid + NADPH + H+ (R04440, EC 1.1.1.86). Catalysed by ketol-acid reductoisomerase: ilvC.
  Alternative to steps 2-3: (S)-2-Acetolactate => (R)-2,3-Dihydroxy-3-methylbutanoate. (R)-2,3-Dihydroxy-3-methylbutanoate + NADP+ <=> (S)-2-Acetolactate + NADPH + H+ (R04439, EC 1.1.1.86). Catalysed by ketol-acid reductoisomerase: ilvC.
Step 4: (R)-2,3-Dihydroxy-3-methylbutanoate <=> 3-Methyl-2-oxobutanoic acid. (R)-2,3-Dihydroxy-3-methylbutanoate <=> 3-Methyl-2-oxobutanoic acid + H2O (R04441, EC 4.2.1.9). Catalysed by dihydroxy-acid dehydratase: ilvD (SMB_G3206), ilvD (SMB_G3645).
Step 5: 3-Methyl-2-oxobutanoic acid <=> L-Valine. L-Valine + 2-Oxoglutarate <=> 3-Methyl-2-oxobutanoic acid + L-Glutamate (R01214, EC 2.6.1.42). Catalysed by branched-chain amino acid aminotransferase: ilvE (SMB_G1504), SMB_G2259.
Step 6: New starting compound: 2-Oxobutanoate <=> (S)-2-Aceto-2-hydroxybutanoate. Pyruvate + 2-Oxobutanoate <=> (S)-2-Aceto-2-hydroxybutanoate + CO2 (R08648, EC 2.2.1.6). Catalysed by acetolactate synthase I/II/III large subunit: ilvB, alsS; acetolactate synthase I/III small subunit: ilvH.
Step 7: (S)-2-Aceto-2-hydroxybutanoate <=> (R)-3-Hydroxy-3-methyl-2-oxopentanoate (R05069, EC 1.1.1.86). Catalysed by ketol-acid reductoisomerase: ilvC.
Step 8: (R)-3-Hydroxy-3-methyl-2-oxopentanoate <=> (R)-2,3-Dihydroxy-3-methylpentanoate. (R)-2,3-Dihydroxy-3-methylpentanoate + NADP+ <=> (R)-3-Hydroxy-3-methyl-2-oxopentanoate + NADPH + H+ (R05068, EC 1.1.1.86). Catalysed by ketol-acid reductoisomerase: ilvC.
Step 9: (R)-2,3-Dihydroxy-3-methylpentanoate <=> (S)-3-Methyl-2-oxopentanoic acid. (R)-2,3-Dihydroxy-3-methylpentanoate <=> (S)-3-Methyl-2-oxopentanoic acid + H2O (R05070, EC 4.2.1.9). Catalysed by dihydroxy-acid dehydratase: ilvD.
Step 10: (S)-3-Methyl-2-oxopentanoic acid <=> L-Isoleucine. L-Isoleucine + 2-Oxoglutarate <=> (S)-3-Methyl-2-oxopentanoic acid + L-Glutamate (R02199, EC 2.6.1.42). Catalysed by branched-chain amino acid aminotransferase: ilvE, SMB_G2259.

Reaction sequence 2
Step 1: 5-Phospho-alpha-D-ribose 1-diphosphate <=> 1-(5-Phospho-D-ribosyl)-ATP. 1-(5-Phospho-D-ribosyl)-ATP + Diphosphate <=> ATP + 5-Phospho-alpha-D-ribose 1-diphosphate (R01071, EC 2.4.2.17). Catalysed by ATP phosphoribosyltransferase: hisG (SMB_G0953); ATP phosphoribosyltransferase regulatory subunit: hisZ (SMB_G0952).
Step 2: 1-(5-Phospho-D-ribosyl)-ATP <=> Phosphoribosyl-AMP. 1-(5-Phospho-D-ribosyl)-ATP + H2O <=> Phosphoribosyl-AMP + Diphosphate (R04035, EC 3.6.1.31). Catalysed by phosphoribosyl-ATP pyrophosphohydrolase: hisE (SMB_G0960).
Step 3: Phosphoribosyl-AMP <=> 5-(5-Phospho-D-ribosylaminoformimino)-1-(5-phosphoribosyl)-imidazole-4-carboxamide. Phosphoribosyl-AMP + H2O <=> 5-(5-Phospho-D-ribosylaminoformimino)-1-(5-phosphoribosyl)-imidazole-4-carboxamide (R04037, EC 3.5.4.19). Catalysed by phosphoribosyl-AMP cyclohydrolase: hisI (SMB_G0959).
Step 4: 5-(5-Phospho-D-ribosylaminoformimino)-1-(5-phosphoribosyl)-imidazole-4-carboxamide <=> N-(5'-Phospho-D-1'-ribulosylformimino)-5-amino-1-(5''-phospho-D-ribosyl)-4-imidazolecarboxamide (R04640, EC 5.3.1.16). Catalysed by phosphoribosylformimino-5-aminoimidazole carboxamide ribotide isomerase: hisA (SMB_G0957).
Step 5: N-(5'-Phospho-D-1'-ribulosylformimino)-5-amino-1-(5''-phospho-D-ribosyl)-4-imidazolecarboxamide <=> D-erythro-1-(Imidazol-4-yl)glycerol 3-phosphate. N-(5'-Phospho-D-1'-ribulosylformimino)-5-amino-1-(5''-phospho-D-ribosyl)-4-imidazolecarboxamide + L-Glutamine <=> D-erythro-1-(Imidazol-4-yl)glycerol 3-phosphate + 1-(5'-Phosphoribosyl)-5-amino-4-imidazolecarboxamide + L-Glutamate (R04558, EC 4.3.2.10). Catalysed by imidazole glycerol-phosphate synthase subunit HisF: hisF (SMB_G0958); imidazole glycerol-phosphate synthase subunit HisH: hisH (SMB_G0956).
Step 6: D-erythro-1-(Imidazol-4-yl)glycerol 3-phosphate <=> 3-(Imidazol-4-yl)-2-oxopropyl phosphate. D-erythro-1-(Imidazol-4-yl)glycerol 3-phosphate <=> 3-(Imidazol-4-yl)-2-oxopropyl phosphate + H2O (R03457, EC 4.2.1.19). Catalysed by imidazoleglycerol-phosphate dehydratase: hisB (SMB_G0955).
Step 7: 3-(Imidazol-4-yl)-2-oxopropyl phosphate <=> L-Histidinol phosphate. L-Histidinol phosphate + 2-Oxoglutarate <=> 3-(Imidazol-4-yl)-2-oxopropyl phosphate + L-Glutamate (R03243, EC 2.6.1.9). Catalysed by histidinol-phosphate aminotransferase: hisC (SMB_G3067).
Step 8: L-Histidinol phosphate <=> L-Histidinol. L-Histidinol phosphate + H2O <=> L-Histidinol + Orthophosphate (R03013, EC 3.1.3.15). Catalysed by histidinol-phosphatase (PHP family): hisK (SMB_G2762).
Step 9: L-Histidinol <=> L-Histidinal. L-Histidinol + NAD+ <=> L-Histidinal + NADH + H+ (R03012, EC 1.1.1.23). Catalysed by histidinol dehydrogenase: hisD (SMB_G0954).
Step 10: L-Histidinal <=> L-Histidine. L-Histidinal + H2O + NAD+ <=> L-Histidine + NADH + H+ (R01163, EC 1.1.1.23). Catalysed by histidinol dehydrogenase: hisD.

Reaction sequence 3
Step 1: L-Aspartate <=> 4-Phospho-L-aspartate. ATP + L-Aspartate <=> ADP + 4-Phospho-L-aspartate (R00480, EC 2.7.2.4). Catalysed by aspartate kinase: SMB_G0284, dapG (SMB_G1835).
Step 2: 4-Phospho-L-aspartate <=> L-Aspartate 4-semialdehyde. L-Aspartate 4-semialdehyde + Orthophosphate + NADP+ <=> 4-Phospho-L-aspartate + NADPH + H+ (R02291, EC 1.2.1.11). Catalysed by aspartate-semialdehyde dehydrogenase: asd (SMB_G0022), asd (SMB_G0581).
Step 3: L-Aspartate 4-semialdehyde <=> (2S,4S)-4-Hydroxy-2,3,4,5-tetrahydrodipicolinate. L-Aspartate 4-semialdehyde + Pyruvate <=> (2S,4S)-4-Hydroxy-2,3,4,5-tetrahydrodipicolinate + H2O (R10147, EC 4.3.3.7). Catalysed by 4-hydroxy-tetrahydrodipicolinate synthase: dapA1 (SMB_G2413), dapA2 (SMB_G3641).
Step 4: (2S,4S)-4-Hydroxy-2,3,4,5-tetrahydrodipicolinate <=> 2,3,4,5-Tetrahydrodipicolinate. 2,3,4,5-Tetrahydrodipicolinate + NAD+ + H2O <=> (2S,4S)-4-Hydroxy-2,3,4,5-tetrahydrodipicolinate + NADH + H+ (R04198, EC 1.17.1.8). Catalysed by 4-hydroxy-tetrahydrodipicolinate reductase: dapB (SMB_G2414). Alternatively: 2,3,4,5-Tetrahydrodipicolinate + NADP+ + H2O <=> (2S,4S)-4-Hydroxy-2,3,4,5-tetrahydrodipicolinate + NADPH + H+ (R04199, EC 1.17.1.8). Catalysed by 4-hydroxy-tetrahydrodipicolinate reductase: dapB.
Step 5: 2,3,4,5-Tetrahydrodipicolinate <=> LL-2,6-Diaminoheptanedioate. LL-2,6-Diaminoheptanedioate + 2-Oxoglutarate <=> 2,3,4,5-Tetrahydrodipicolinate + L-Glutamate + H2O (R07613, EC 2.6.1.83). Catalysed by LL-diaminopimelate aminotransferase: dapL (SMB_G1740).
Step 6: LL-2,6-Diaminoheptanedioate <=> meso-2,6-Diaminoheptanedioate (R02735, EC 5.1.1.7). Catalysed by diaminopimelate epimerase: dapF (SMB_G2659).
Step 7: meso-2,6-Diaminoheptanedioate <=> L-Lysine. meso-2,6-Diaminoheptanedioate <=> L-Lysine + CO2 (R00451, EC 4.1.1.20). Catalysed by diaminopimelate decarboxylase: lisA (SMB_G0622).

Reaction sequence 4
Step 1: Chorismate <=> Anthranilate. Chorismate + Ammonia <=> Anthranilate + Pyruvate + H2O (R00985, EC 4.1.3.27). Catalysed by anthranilate synthase component I: parB (SMB_G3199); anthranilate synthase component II: trpGD (SMB_G3198). Alternatively: Chorismate + L-Glutamine <=> Anthranilate + Pyruvate + L-Glutamate (R00986, EC 4.1.3.27). Catalysed by anthranilate synthase component I: parB; anthranilate synthase component II: trpGD.
Step 2: Anthranilate <=> N-(5-Phospho-D-ribosyl)anthranilate. N-(5-Phospho-D-ribosyl)anthranilate + Diphosphate <=> Anthranilate + 5-Phospho-alpha-D-ribose 1-diphosphate (R01073, EC 2.4.2.18). Catalysed by anthranilate phosphoribosyltransferase: trpD (SMB_G3197).
Step 3: N-(5-Phospho-D-ribosyl)anthranilate <=> 1-(2-Carboxyphenylamino)-1-deoxy-D-ribulose 5-phosphate (R03509, EC 5.3.1.24). Catalysed by phosphoribosylanthranilate isomerase: trpF (SMB_G3195).
Step 4: 1-(2-Carboxyphenylamino)-1-deoxy-D-ribulose 5-phosphate <=> Indoleglycerol phosphate. 1-(2-Carboxyphenylamino)-1-deoxy-D-ribulose 5-phosphate <=> Indoleglycerol phosphate + CO2 + H2O (R03508, EC 4.1.1.48). Catalysed by indole-3-glycerol phosphate synthase: trpC (SMB_G3196).
Step 5: Indoleglycerol phosphate <=> L-Tryptophan. L-Serine + Indoleglycerol phosphate <=> L-Tryptophan + D-Glyceraldehyde 3-phosphate + H2O (R02722, EC 4.2.1.20). Catalysed by tryptophan synthase alpha chain: trpA (SMB_G3193); tryptophan synthase beta chain: trpB (SMB_G3194).

Reaction sequence 5
Step 1: L-Aspartate <=> 4-Phospho-L-aspartate. Reaction R00480 (SMB_G0284, dapG), as in step 1 of reaction sequence 3.
Step 2: 4-Phospho-L-aspartate <=> L-Aspartate 4-semialdehyde. Reaction R02291 (asd), as in step 2 of reaction sequence 3.
Step 3: L-Aspartate 4-semialdehyde <=> L-Homoserine. L-Homoserine + NAD+ <=> L-Aspartate 4-semialdehyde + NADH + H+ (R01773, EC 1.1.1.3). Catalysed by homoserine dehydrogenase: hom (SMB_G1015). Alternatively: L-Homoserine + NADP+ <=> L-Aspartate 4-semialdehyde + NADPH + H+ (R01775, EC 1.1.1.3). Catalysed by homoserine dehydrogenase: hom.
Step 4: L-Homoserine <=> O-Phospho-L-homoserine. ATP + L-Homoserine <=> ADP + O-Phospho-L-homoserine (R01771, EC 2.7.1.39). Catalysed by homoserine kinase: thrB (SMB_G1256).
Step 5: O-Phospho-L-homoserine <=> L-Threonine. O-Phospho-L-homoserine + H2O <=> L-Threonine + Orthophosphate (R01466, EC 4.2.3.1). Catalysed by threonine synthase: thrC (SMB_G1016).

Reaction sequence 6
Step 1: L-Valine <=> 3-Methyl-2-oxobutanoic acid. Reaction R01214 (ilvE, SMB_G2259), as in step 5 of reaction sequence 1.
Step 2: 3-Methyl-2-oxobutanoic acid <=> 2-Dehydropantoate. 5,10-Methylenetetrahydrofolate + 3-Methyl-2-oxobutanoic acid + H2O <=> Tetrahydrofolate + 2-Dehydropantoate (R01226, EC 2.1.2.11). Catalysed by 3-methyl-2-oxobutanoate hydroxymethyltransferase: panB (SMB_G2950).
Step 3: 2-Dehydropantoate <=> (R)-Pantoate. (R)-Pantoate + NADP+ <=> 2-Dehydropantoate + NADPH + H+ (R02472, EC 1.1.1.169). Catalysed by 2-dehydropantoate 2-reductase: SMB_G2973.
Step 4: New starting compound: L-Aspartate <=> beta-Alanine. L-Aspartate <=> beta-Alanine + CO2 (R00489, EC 4.1.1.11). Catalysed by aspartate 1-decarboxylase: panD (SMB_G2952).
Step 5: (R)-Pantoate + beta-Alanine <=> Pantothenate. ATP + (R)-Pantoate + beta-Alanine <=> AMP + Diphosphate + Pantothenate (R02473, EC 6.3.2.1). Catalysed by pantoate--beta-alanine ligase: panC (SMB_G2951).

Reaction sequence 7
Step 1: 3-Methyl-2-oxobutanoic acid + Acetyl-CoA <=> alpha-Isopropylmalate. alpha-Isopropylmalate + CoA <=> Acetyl-CoA + 3-Methyl-2-oxobutanoic acid + H2O (R01213, EC 2.3.3.13). Catalysed by 2-isopropylmalate synthase: leuA (SMB_G0278), SMB_G3210.
Step 2: alpha-Isopropylmalate <=> (2R,3S)-3-Isopropylmalate. alpha-Isopropylmalate <=> 2-Isopropylmaleate + H2O (R03968, EC 4.2.1.33). Catalysed by 3-isopropylmalate/(R)-2-methylmalate dehydratase large subunit: leuC (SMB_G3209); 3-isopropylmalate/(R)-2-methylmalate dehydratase small subunit: leuD (SMB_G3208). Then: (2R,3S)-3-Isopropylmalate <=> 2-Isopropylmaleate + H2O (R04001, EC 4.2.1.33). Catalysed by 3-isopropylmalate/(R)-2-methylmalate dehydratase large subunit: leuC; 3-isopropylmalate/(R)-2-methylmalate dehydratase small subunit: leuD.
Step 3: (2R,3S)-3-Isopropylmalate => 4-Methyl-2-oxopentanoate. (2R,3S)-3-Isopropylmalate + NAD+ <=> (2S)-2-Isopropyl-3-oxosuccinate + NADH + H+ (R04426, EC 1.1.1.85). Catalysed by 3-isopropylmalate dehydrogenase: leuB (SMB_G3207). Then: 4-Methyl-2-oxopentanoate + CO2 <=> (2S)-2-Isopropyl-3-oxosuccinate (R01652). Non-enzymatic.

Reaction sequence 8
Step 1: D-Glucose 1-phosphate <=> dTDP-glucose. dTTP + D-Glucose 1-phosphate <=> Diphosphate + dTDP-glucose (R02328, EC 2.7.7.24). Catalysed by glucose-1-phosphate thymidylyltransferase: rmlA (SMB_G2367).
Step 2: dTDP-glucose <=> dTDP-4-oxo-6-deoxy-D-glucose. dTDP-glucose <=> dTDP-4-oxo-6-deoxy-D-glucose + H2O (R06513, EC 4.2.1.46). Catalysed by dTDP-glucose 4,6-dehydratase: rfbB (SMB_G2366).
Step 3: dTDP-4-oxo-6-deoxy-D-glucose <=> dTDP-4-dehydro-beta-L-rhamnose (R06514, EC 5.1.3.13). Catalysed by dTDP-4-dehydrorhamnose 3,5-epimerase: rmlC (SMB_G2365).
Step 4: dTDP-4-dehydro-beta-L-rhamnose <=> dTDP-L-rhamnose. dTDP-L-rhamnose + NADP+ <=> dTDP-4-dehydro-beta-L-rhamnose + NADPH + H+ (R02777, EC 1.1.1.133). Catalysed by dTDP-4-dehydrorhamnose reductase: spsK (SMB_G2349), SMB_P120.

Reaction sequence 9
Step 1: Siroheme <=> 12,18-Didecarboxysiroheme. Siroheme <=> 12,18-Didecarboxysiroheme + 2 CO2 (R12000, EC 4.1.1.111). Catalysed by siroheme decarboxylase: nirH (SMB_G2829), SMB_G2830.
Step 2: 12,18-Didecarboxysiroheme <=> Fe-coproporphyrin III (R12001). Catalysed by Fe-coproporphyrin III synthase: pqqE (SMB_G2832).
Step 3: Fe-coproporphyrin III <=> Heme. Fe-coproporphyrin III + 2 S-Adenosyl-L-methionine <=> Heme + 2 CO2 + 2 5'-Deoxyadenosine + 2 L-Methionine (R12002, EC 1.3.98.6). Catalysed by AdoMet-dependent heme synthase: albA (SMB_G2831).

Reaction sequence 10
Step 1: L-Serine <=> O-Acetyl-L-serine. L-Serine + Acetyl-CoA <=> O-Acetyl-L-serine + CoA (R00586, EC 2.3.1.30). Catalysed by serine O-acetyltransferase: cysE (SMB_G0701).
Step 2: O-Acetyl-L-serine + Hydrogen sulfide <=> L-Cysteine. O-Acetyl-L-serine + Hydrogen sulfide <=> L-Cysteine + Acetate (R00897, EC 2.5.1.47). Catalysed by cysteine synthase: mccA (SMB_G0948), cysK (SMB_G2268).

Reaction sequence 11 (genes listed for only part of it)
Step 1: GTP <=> 2,5-Diamino-6-(5-phospho-D-ribosylamino)pyrimidin-4(3H)-one. GTP + 4 H2O <=> Formate + 2,5-Diamino-6-(5-phospho-D-ribosylamino)pyrimidin-4(3H)-one + 2 Orthophosphate (R00425, EC 3.5.4.25). Catalysed by 3,4-dihydroxy 2-butanone 4-phosphate synthase / GTP cyclohydrolase II: ribA (SMB_G0606).
Step 2: 2,5-Diamino-6-(5-phospho-D-ribosylamino)pyrimidin-4(3H)-one <=> 5-Amino-6-(5'-phosphoribosylamino)uracil. 2,5-Diamino-6-(5-phospho-D-ribosylamino)pyrimidin-4(3H)-one + H2O <=> 5-Amino-6-(5'-phosphoribosylamino)uracil + Ammonia (R03459, EC 3.5.4.26). Catalysed by diaminohydroxyphosphoribosylaminopyrimidine deaminase / 5-amino-6-(5-phosphoribosylamino)uracil reductase: ribD (SMB_G0604).
Step 3: 5-Amino-6-(5'-phosphoribosylamino)uracil <=> 5-Amino-6-(5'-phospho-D-ribitylamino)uracil. 5-Amino-6-(5'-phospho-D-ribitylamino)uracil + NADP+ <=> 5-Amino-6-(5'-phosphoribosylamino)uracil + NADPH + H+ (R03458, EC 1.1.1.193). Catalysed by diaminohydroxyphosphoribosylaminopyrimidine deaminase / 5-amino-6-(5-phosphoribosylamino)uracil reductase: ribD.
Step 4: 5-Amino-6-(5'-phospho-D-ribitylamino)uracil <=> 5-Amino-6-(1-D-ribitylamino)uracil. Reaction R07280. No gene is listed for this step.
Step 5: New starting compound: D-Ribulose 5-phosphate <=> L-3,4-Dihydroxybutan-2-one 4-phosphate. D-Ribulose 5-phosphate <=> L-3,4-Dihydroxybutan-2-one 4-phosphate + Formate (R07281, EC 4.1.99.12). Catalysed by 3,4-dihydroxy 2-butanone 4-phosphate synthase / GTP cyclohydrolase II: ribA.
Step 6: 5-Amino-6-(1-D-ribitylamino)uracil + L-3,4-Dihydroxybutan-2-one 4-phosphate <=> 6,7-Dimethyl-8-(D-ribityl)lumazine. 5-Amino-6-(1-D-ribitylamino)uracil + L-3,4-Dihydroxybutan-2-one 4-phosphate <=> 6,7-Dimethyl-8-(D-ribityl)lumazine + 2 H2O + Orthophosphate (R04457, EC 2.5.1.78). Catalysed by 6,7-dimethyl-8-ribityllumazine synthase: ribH (SMB_G0607).
Step 7: 6,7-Dimethyl-8-(D-ribityl)lumazine <=> Riboflavin. 2 6,7-Dimethyl-8-(D-ribityl)lumazine <=> Riboflavin + 5-Amino-6-(1-D-ribitylamino)uracil (R00066, EC 2.5.1.9). Catalysed by riboflavin synthase: ribE (SMB_G0605).
Step 8: Riboflavin <=> FMN. ATP + Riboflavin <=> ADP + FMN (R00549, EC 2.7.1.26). Catalysed by riboflavin kinase / FMN adenylyltransferase: ribF (SMB_G1831).
Step 9: FMN <=> FAD. ATP + FMN <=> Diphosphate + FAD (R00161, EC 2.7.7.2). Catalysed by riboflavin kinase / FMN adenylyltransferase: ribF.

Reaction sequence 12 (genes listed for only part of it)
Step 1: D-Glyceraldehyde 3-phosphate + Pyruvate <=> 1-Deoxy-D-xylulose 5-phosphate. Pyruvate + D-Glyceraldehyde 3-phosphate <=> 1-Deoxy-D-xylulose 5-phosphate + CO2 (R05636, EC 2.2.1.7). Catalysed by 1-deoxy-D-xylulose-5-phosphate synthase: dxs (SMB_G2110), dxs (SMB_P104).
Step 2: 1-Deoxy-D-xylulose 5-phosphate <=> 2-C-Methyl-D-erythritol 4-phosphate. 2-C-Methyl-D-erythritol 4-phosphate + NADP+ <=> 1-Deoxy-D-xylulose 5-phosphate + NADPH + H+ (R05688, EC 1.1.1.267). Catalysed by 1-deoxy-D-xylulose-5-phosphate reductoisomerase: dxr (SMB_G1820).
Step 3: 2-C-Methyl-D-erythritol 4-phosphate <=> 4-(Cytidine 5'-diphospho)-2-C-methyl-D-erythritol. 2-C-Methyl-D-erythritol 4-phosphate + CTP <=> 4-(Cytidine 5'-diphospho)-2-C-methyl-D-erythritol + Diphosphate (R05633, EC 2.7.7.60). Catalysed by 2-C-methyl-D-erythritol 4-phosphate cytidylyltransferase: ispD (SMB_G3220).
Step 4: 4-(Cytidine 5'-diphospho)-2-C-methyl-D-erythritol <=> 2-Phospho-4-(cytidine 5'-diphospho)-2-C-methyl-D-erythritol. 4-(Cytidine 5'-diphospho)-2-C-methyl-D-erythritol + ATP <=> 2-Phospho-4-(cytidine 5'-diphospho)-2-C-methyl-D-erythritol + ADP (R05634, EC 2.7.1.148). Catalysed by 4-diphosphocytidyl-2-C-methyl-D-erythritol kinase: ipk (SMB_G2938).
Step 5: 2-Phospho-4-(cytidine 5'-diphospho)-2-C-methyl-D-erythritol <=> 2-C-Methyl-D-erythritol 2,4-cyclodiphosphate. 2-Phospho-4-(cytidine 5'-diphospho)-2-C-methyl-D-erythritol <=> 2-C-Methyl-D-erythritol 2,4-cyclodiphosphate + CMP (R05637, EC 4.6.1.12). Catalysed by 2-C-methyl-D-erythritol 2,4-cyclodiphosphate synthase: ispF (SMB_G0443).
Step 6: 2-C-Methyl-D-erythritol 2,4-cyclodiphosphate <=> 1-Hydroxy-2-methyl-2-butenyl 4-diphosphate. 2-C-Methyl-D-erythritol 2,4-cyclodiphosphate + 2 Reduced ferredoxin <=> 1-Hydroxy-2-methyl-2-butenyl 4-diphosphate + H2O + 2 Oxidized ferredoxin (R08689, EC 1.17.7.1). Catalysed by (E)-4-hydroxy-3-methylbut-2-enyl-diphosphate synthase: ispG (SMB_G1822). Alternatively: 1-Hydroxy-2-methyl-2-butenyl 4-diphosphate + H2O + Oxidized flavodoxin <=> 2-C-Methyl-D-erythritol 2,4-cyclodiphosphate + Reduced flavodoxin (R10859, EC 1.17.7.3). Catalysed by (E)-4-hydroxy-3-methylbut-2-enyl-diphosphate synthase: ispG.
Step 7: 1-Hydroxy-2-methyl-2-butenyl 4-diphosphate <=> Isopentenyl diphosphate. 1-Hydroxy-2-methyl-2-butenyl 4-diphosphate + 2 Reduced ferredoxin + 2 H+ <=> Isopentenyl diphosphate + 2 Oxidized ferredoxin + H2O (R05884, EC 1.17.7.4). Catalysed by 4-hydroxy-3-methylbut-2-en-1-yl diphosphate reductase: ispH (SMB_G1872).
Step 8: Isopentenyl diphosphate <=> Dimethylallyl diphosphate. Reaction R01123. No gene is listed for this step.

Reaction sequence 13 (genes listed for only part of it)
Step 1: L-Glutamyl-tRNA(Glu) <=> (S)-4-Amino-5-oxopentanoate. L-Glutamyl-tRNA(Glu) + NADPH + H+ <=> (S)-4-Amino-5-oxopentanoate + tRNA(Glu) + NADP+ (R04109, EC 1.2.1.70). Catalysed by glutamyl-tRNA reductase: hemA (SMB_G0096).
Step 2: (S)-4-Amino-5-oxopentanoate <=> 5-Aminolevulinate. 5-Aminolevulinate <=> (S)-4-Amino-5-oxopentanoate (R02272, EC 5.4.3.8). Catalysed by glutamate-1-semialdehyde 2,1-aminomutase: hemL (SMB_G0100).
Step 3: 5-Aminolevulinate <=> Porphobilinogen. 2 5-Aminolevulinate <=> Porphobilinogen + 2 H2O (R00036, EC 4.2.1.24). Catalysed by porphobilinogen synthase: hemB (SMB_G0101).
Step 4: Porphobilinogen <=> Hydroxymethylbilane. 4 Porphobilinogen + H2O <=> Hydroxymethylbilane + 4 Ammonia (R00084, EC 2.5.1.61). Catalysed by hydroxymethylbilane synthase: hemC (SMB_G0098).
Step 5: Hydroxymethylbilane <=> Uroporphyrinogen III. Hydroxymethylbilane <=> Uroporphyrinogen III + H2O (R03165, EC 4.2.1.75). Catalysed by uroporphyrinogen III methyltransferase / synthase: hemD (SMB_G0099).
Step 6: Uroporphyrinogen III <=> Precorrin 2. 2 S-Adenosyl-L-methionine + Uroporphyrinogen III <=> 2 S-Adenosyl-L-homocysteine + Precorrin 2 (R03194, EC 2.1.1.107). Catalysed by uroporphyrinogen III methyltransferase / synthase: hemD.
Step 7: Precorrin 2 <=> Sirohydrochlorin. Precorrin 2 + NAD+ <=> Sirohydrochlorin + NADH + H+ (R03947, EC 1.3.1.76). Catalysed by precorrin-2 dehydrogenase: cysG (SMB_G0097).
Step 8: Sirohydrochlorin <=> Siroheme. Reaction R02864. No gene is listed for this step.

Reaction sequence 14 (genes listed for only part of it)
Step 1: Phosphoenolpyruvate + D-Erythrose 4-phosphate <=> 2-Dehydro-3-deoxy-D-arabino-heptonate 7-phosphate. Phosphoenolpyruvate + D-Erythrose 4-phosphate + H2O <=> 2-Dehydro-3-deoxy-D-arabino-heptonate 7-phosphate + Orthophosphate (R01826, EC 2.5.1.54). Catalysed by 3-deoxy-7-phosphoheptulonate synthase: SMB_G0909.
Step 2: 2-Dehydro-3-deoxy-D-arabino-heptonate 7-phosphate <=> 3-Dehydroquinate. 2-Dehydro-3-deoxy-D-arabino-heptonate 7-phosphate <=> 3-Dehydroquinate + Orthophosphate (R03083, EC 4.2.3.4). Catalysed by 3-dehydroquinate synthase: aroB (SMB_G0911).
Step 3: 3-Dehydroquinate <=> 3-Dehydroshikimate. 3-Dehydroquinate <=> 3-Dehydroshikimate + H2O (R03084, EC 4.2.1.10). Catalysed by 3-dehydroquinate dehydratase II: aroQ (SMB_G0916).
Step 4: 3-Dehydroshikimate <=> Shikimate. Reaction R02413. No gene is listed for this step.
Step 5: Shikimate <=> Shikimate 3-phosphate. ATP + Shikimate <=> ADP + Shikimate 3-phosphate (R02412, EC 2.7.1.71). Catalysed by shikimate kinase: aroK (SMB_G0915).
Step 6: Shikimate 3-phosphate <=> 5-O-(1-Carboxyvinyl)-3-phosphoshikimate. Phosphoenolpyruvate + Shikimate 3-phosphate <=> Orthophosphate + 5-O-(1-Carboxyvinyl)-3-phosphoshikimate (R03460, EC 2.5.1.19). Catalysed by 3-phosphoshikimate 1-carboxyvinyltransferase: aroA (SMB_G0912).
Step 7: 5-O-(1-Carboxyvinyl)-3-phosphoshikimate <=> Chorismate. 5-O-(1-Carboxyvinyl)-3-phosphoshikimate <=> Chorismate + Orthophosphate (R01714, EC 4.2.3.5). Catalysed by chorismate synthase: aroC (SMB_G0913).

Reaction sequence 15 (genes listed for only part of it)
Step 1: Ammonia <=> L-Glutamine. ATP + L-Glutamate + Ammonia <=> ADP + Orthophosphate + L-Glutamine (R00253, EC 6.3.1.2). Catalysed by glutamine synthetase: glnA (SMB_G2693).
Step 2: L-Glutamine <=> Carbamoyl phosphate. 2 ATP + L-Glutamine + HCO3- + H2O <=> 2 ADP + Orthophosphate + L-Glutamate + Carbamoyl phosphate (R00575, EC 6.3.5.5). Catalysed by carbamoyl-phosphate synthase large subunit: SMB_G2222, carB (SMB_G2679); carbamoyl-phosphate synthase small subunit: carA (SMB_G2680).
Step 3: Carbamoyl phosphate <=> L-Citrulline. Carbamoyl phosphate + L-Ornithine <=> Orthophosphate + L-Citrulline (R01398, EC 2.1.3.3). Catalysed by ornithine carbamoyltransferase: argF (SMB_G0324).
Step 4: L-Citrulline <=> N-(L-Arginino)succinate. ATP + L-Citrulline + L-Aspartate <=> AMP + Diphosphate + N-(L-Arginino)succinate (R01954, EC 6.3.4.5). Catalysed by argininosuccinate synthase: argG (SMB_G0990).
Step 5: N-(L-Arginino)succinate <=> L-Arginine. N-(L-Arginino)succinate <=> Fumarate + L-Arginine (R01086, EC 4.3.2.1). Catalysed by argininosuccinate lyase: argH (SMB_G0991).
Step 6: L-Arginine <=> CO2 + Ammonia. Reaction R13308. No gene is listed for this step.

Reaction sequence 16
Step 1: Chorismate <=> Prephenate (R01715, EC 5.4.99.5). Catalysed by chorismate mutase: pheB (SMB_G1255).
Step 2: Prephenate <=> Phenylpyruvate. Prephenate <=> Phenylpyruvate + H2O + CO2 (R01373, EC 4.2.1.51). Catalysed by prephenate dehydratase: pheA (SMB_G0222).
Step 3: Phenylpyruvate <=> L-Phenylalanine. L-Phenylalanine + 2-Oxoglutarate <=> Phenylpyruvate + L-Glutamate (R00694, EC 2.6.1.1, 2.6.1.9). Catalysed by aspartate aminotransferase: yfbQ (SMB_G1018), aspB (SMB_G1844); histidinol-phosphate aminotransferase: hisC; aspartate aminotransferase: yhdR (SMB_G2868).

Reaction sequence 17
Step 1: Dimethylallyl diphosphate + Isopentenyl diphosphate <=> Geranyl diphosphate. Dimethylallyl diphosphate + Isopentenyl diphosphate <=> Diphosphate + Geranyl diphosphate (R01658, EC 2.5.1.1). Catalysed by geranylgeranyl diphosphate synthase, type II: SMB_G2113.
Step 2: Geranyl diphosphate + Isopentenyl diphosphate <=> trans,trans-Farnesyl diphosphate. Geranyl diphosphate + Isopentenyl diphosphate <=> Diphosphate + trans,trans-Farnesyl diphosphate (R02003, EC 2.5.1.10). Catalysed by geranylgeranyl diphosphate synthase, type II: SMB_G2113.
Step 3: trans,trans-Farnesyl diphosphate + Isopentenyl diphosphate <=> Geranylgeranyl diphosphate. trans,trans-Farnesyl diphosphate + Isopentenyl diphosphate <=> Diphosphate + Geranylgeranyl diphosphate (R02061, EC 2.5.1.29). Catalysed by geranylgeranyl diphosphate synthase, type II: SMB_G2113.

Reaction sequence 18 (genes listed for only part of it)
Step 1: D-Glucose 1-phosphate <=> ADP-glucose. ATP + D-Glucose 1-phosphate <=> Diphosphate + ADP-glucose (R00948, EC 2.7.7.27). Catalysed by glucose-1-phosphate adenylyltransferase: glgC (SMB_G2270), SMB_G2271.
Step 2: ADP-glucose <=> Amylose. ADP-glucose + Amylose <=> ADP + Amylose (R02421, EC 2.4.1.21). Catalysed by starch synthase: glgA (SMB_G2272).
Step 3: Amylose <=> Starch (R02110, EC 2.4.1.18). Catalysed by 1,4-alpha-glucan branching enzyme: SMB_G2449.
Step 4: Starch <=> Maltodextrin. Reaction R11261. No gene is listed for this step.
Step 5: Maltodextrin <=> 1-alpha-D-[(1->4)-alpha-D-Glucosyl](n-1)-alpha-D-glucopyranoside. Reaction R01824. No gene is listed for this step.
Step 6: 1-alpha-D-[(1->4)-alpha-D-Glucosyl](n-1)-alpha-D-glucopyranoside <=> alpha,alpha-Trehalose. Reaction R11256. No gene is listed for this step.

Further reactions
  Acetyl-CoA <=> Acetoacetyl-CoA. 2 Acetyl-CoA <=> CoA + Acetoacetyl-CoA (R00238, EC 2.3.1.9). Catalysed by acetyl-CoA C-acetyltransferase: SMB_G2909, thil (SMB_P077).
  L-Glutamate <=> L-Glutamyl-tRNA(Glu). tRNA(Glu) + L-Glutamate + ATP <=> L-Glutamyl-tRNA(Glu) + Diphosphate + AMP (R05578, EC 6.1.1.17). Catalysed by glutamyl-tRNA synthetase: gltX (SMB_G1007).
  2-Phosphoglycolate <=> Glycolate. 2-Phosphoglycolate + H2O <=> Glycolate + Orthophosphate (R01334, EC 3.1.3.18). Catalysed by phosphoglycolate phosphatase: gph (SMB_G0426), SMB_G2531.
  Glycine <=> L-Serine. 5,10-Methylenetetrahydrofolate + Glycine + H2O <=> Tetrahydrofolate + L-Serine (R00945, EC 2.1.2.1). Catalysed by glycine hydroxymethyltransferase: glyA (SMB_G2297).
  Hydroxypyruvate <=> D-Glycerate. D-Glycerate + NAD+ <=> Hydroxypyruvate + NADH + H+ (R01388, EC 1.1.1.29). Catalysed by glycerate dehydrogenase: SMB_G2981.
  3,4-Dihydroxy-L-phenylalanine <=> 4,5-seco-Dopa. 3,4-Dihydroxy-L-phenylalanine + Oxygen <=> 4,5-seco-Dopa (R08836, EC 1.13.11.-). Catalysed by 4,5-DOPA dioxygenase extradiol: ygiD (SMB_G0868).
  D-Fructose 6-phosphate <=> D-Mannose 6-phosphate. D-Mannose 6-phosphate <=> D-Fructose 6-phosphate (R00772, EC 5.3.1.8). Catalysed by mannose-6-phosphate isomerase: pmi (SMB_G2954).
  D-Mannose 6-phosphate <=> D-Mannose 1-phosphate (R01818, EC 5.4.2.8). Catalysed by mannose-1-phosphate guanylyltransferase / phosphomannomutase: mpg1 (SMB_G3017).
  D-Mannose 1-phosphate <=> GDP-mannose. GTP + D-Mannose 1-phosphate <=> Diphosphate + GDP-mannose (R00885, EC 2.7.7.13). Catalysed by mannose-1-phosphate guanylyltransferase: SMB_G3004, manC2 (SMB_G3094), manC2 (SMB_G3108); mannose-1-phosphate guanylyltransferase / phosphomannomutase: mpg1.
  Anthraniloyl-CoA <=> 2-Methylquinolin-4-ol. Anthraniloyl-CoA + 2 Malonyl-CoA <=> 2-Methylquinolin-4-ol + 3 CO2 + 3 CoA (R12049, EC 2.3.1.-). Catalysed by acyl carrier protein: acpP (SMB_G1772), SMB_G3350, acpP (SMB_G3618).
  Indoleglycerol phosphate <=> Indole. Indoleglycerol phosphate <=> Indole + D-Glyceraldehyde 3-phosphate (R02340, EC 4.2.1.20). Catalysed by tryptophan synthase alpha chain: trpA; tryptophan synthase beta chain: trpB.
  L-Methionine <=> S-Adenosyl-L-methionine. Orthophosphate + Diphosphate + S-Adenosyl-L-methionine <=> ATP + L-Methionine + H2O (R00177, EC 2.5.1.6). Catalysed by S-adenosylmethionine synthetase: metK (SMB_G2892).
  Acetyl-CoA + Oxaloacetate <=> Citrate. Citrate + CoA <=> Acetyl-CoA + H2O + Oxaloacetate (R00351, EC 2.3.3.3). Catalysed by citrate (Re)-synthase: leuA1 (SMB_G0987).
  Citrate <=> cis-Aconitate. Citrate <=> cis-Aconitate + H2O (R01325, EC 4.2.1.3). Catalysed by aconitate hydratase A / 2-methylisocitrate dehydratase: leuC1 (SMB_G0988).
  cis-Aconitate <=> Isocitrate. Isocitrate <=> cis-Aconitate + H2O (R01900, EC 4.2.1.3). Catalysed by aconitate hydratase A / 2-methylisocitrate dehydratase: leuC1.
  L-Arogenate <=> L-Phenylalanine. L-Arogenate <=> L-Phenylalanine + H2O + CO2 (R00691, EC 4.2.1.51). Catalysed by prephenate dehydratase: pheA.

The pathway described above: Biosynthesis of secondary metabolites - Clostridium acetobutylicum DSM 1731
KEGG pathway cae01110
Class: Pathway map
